Purine synthesis in Clostridium perfringens ATCC 13124
Subsystem of AGORA2 Clostridium perfringens ATCC 13124, a genome-scale metabolic model of Clostridium perfringens ATCC 13124, version 2.01. It holds 11 reactions and 9 genes.

1. adenylsuccinate lyase (ADSL1r), EC 4.3.2.2
   N6-(1,2-Dicarboxyethyl)-AMP ⇌ AMP + Fumarate  (cytosol)
   Genes: 195103.9.peg.1865

2. adenylosuccinate lyase (ADSL2r), EC 4.3.2.2
   (S)-2-[5-Amino-1-(5-phospho-D-ribosyl)imidazole-4-carboxamido]succinate ⇌ 5-Amino-1-(5-Phospho-D-ribosyl)imidazole-4-carboxamide + Fumarate  (cytosol)
   Genes: 195103.9.peg.1865

3. Phosphoribosylaminoimidazolecarboxamide Formyltransferase (AICART), EC 2.1.2.3
   10-Formyltetrahydrofolate + 5-Amino-1-(5-Phospho-D-ribosyl)imidazole-4-carboxamide ⇌ 5-Formamido-1-(5-phospho-D-ribosyl)imidazole-4-carboxamide + 5,6,7,8-Tetrahydrofolate  (cytosol)
   Genes: 195103.1.652_12.peg

4. IMP Cyclohydrolase (IMPC), EC 2.1.2.3, 3.5.4.10
   Water + IMP ⇌ 5-Formamido-1-(5-phospho-D-ribosyl)imidazole-4-carboxamide  (cytosol)
   Genes: 195103.1.652_12.peg

5. Glutamine Phosphoribosyldiphosphate Amidotransferase (GLUPRT), EC 2.4.2.14
   L-glutamine + Water + 5-Phospho-alpha-D-ribose 1-diphosphate → L-glutamate + Diphosphate + 5-Phospho-beta-D-ribosylamine  (cytosol)
   Genes: 195103.1.649.peg

6. phosphoribosylglycinamide synthetase (PRAGS), EC 6.3.4.13
   ATP + Glycine + 5-Phospho-beta-D-ribosylamine → ADP + N1-(5-Phospho-D-ribosyl)glycinamide + proton + hydrogenphosphate  (cytosol)
   Genes: 195103.1.646_5_6.peg or 195103.1.653.peg

7. phosphoribosylglycinamide formyltransferase, irreversible (GARFTi), EC 2.1.2.2
   10-Formyltetrahydrofolate + N1-(5-Phospho-D-ribosyl)glycinamide → N2-Formyl-N1-(5-phospho-D-ribosyl)glycinamide + proton + 5,6,7,8-Tetrahydrofolate  (cytosol)
   Genes: 195103.1.651_3.peg

8. Phosphoribosylformylglycinamidine Synthase (PRFGS), EC 6.3.5.3
   ATP + N2-Formyl-N1-(5-phospho-D-ribosyl)glycinamide + L-glutamine + Water → ADP + 2-(Formamido)-N1-(5-phospho-D-ribosyl)acetamidine + L-glutamate + proton + hydrogenphosphate  (cytosol)
   Genes: 195103.1.646_5_6.peg or 195103.1.646_5_6.peg

9. phosphoribosylaminoimidazole synthase (PRAIS), EC 6.3.3.1
   ATP + 2-(Formamido)-N1-(5-phospho-D-ribosyl)acetamidine → ADP + 5-amino-1-(5-phospho-D-ribosyl)imidazole + 2 proton + hydrogenphosphate  (cytosol)
   Genes: 195103.1.650_8.peg

10. Phosphoribosylaminoimidazole carboxylase (AIRC4), EC 4.1.1.21
   5-amino-1-(5-phospho-D-ribosyl)imidazole + ATP + Bicarbonate → 5-amino-1-(5-phospho-D-ribosyl)imidazole-4-carboxylate + ADP + proton + hydrogenphosphate  (cytosol)
   Genes: 195103.1.647_22.peg

11. phosphoribosylaminoimidazolesuccinocarboxamide synthase (PRASCSi), EC 6.3.2.6
   5-amino-1-(5-phospho-D-ribosyl)imidazole-4-carboxylate + L-aspartate + ATP → (S)-2-[5-Amino-1-(5-phospho-D-ribosyl)imidazole-4-carboxamido]succinate + ADP + proton + hydrogenphosphate  (cytosol)
   Genes: 195103.1.648_10.peg

Genes: 195103.9.peg.1865, 195103.1.652_12.peg, 195103.1.647_22.peg, 195103.1.651_3.peg, 195103.1.649.peg, 195103.1.646_5_6.peg, 195103.1.653.peg, 195103.1.650_8.peg, 195103.1.648_10.peg